One subsystem of AGORA 1.03 Lactobacillus paracasei subsp. paracasei 8700:2, a genome-scale metabolic model of Lactobacillus paracasei subsp. paracasei 8700:2: 9 reactions and 5 genes.

reaction | equation | compartment | EC | gene rule | PMID
acetyl-CoA C-acyltransferase (butanoyl-CoA) (r) | Acetyl-CoA + Butanoyl-CoA <=> 3-Oxohexanoyl-CoA + CoA | cytosol | 2.3.1.16, 2.3.1.9 | 537973.8.peg.816 or 537973.8.peg.816 | -
acetyl-CoA C-acyltransferase (hexanoyl-CoA) (r) | Acetyl-CoA + Hexanoyl-CoA (n-C6:0CoA) <=> 3-Oxooctanoyl-CoA + CoA | cytosol | 2.3.1.9 | 537973.8.peg.816 | -
acetyl-CoA C-acyltransferase (octanoyl-CoA) (r) | Acetyl-CoA + Octanoyl-CoA (n-C8:0CoA) <=> 3-Oxodecanoyl-CoA + CoA | cytosol | 2.3.1.16, 2.3.1.9 | 537973.8.peg.816 | -
acetyl-CoA C-acyltransferase (decanoyl-CoA) (r) | Acetyl-CoA + Decanoyl-CoA (n-C10:0CoA) <=> 3-Oxododecanoyl-CoA + CoA | cytosol | 2.3.1.9 | 537973.8.peg.816 | -
acetyl-CoA C-acyltransferase (dodecanoyl-CoA) (r) | Acetyl-CoA + Dodecanoyl-CoA (n-C12:0CoA) <=> 3-Oxotetradecanoyl-CoA + CoA | cytosol | 2.3.1.16, 2.3.1.9 | 537973.8.peg.816 | -
acetyl-CoA C-acyltransferase (tetradecanoyl-CoA) (r) | Acetyl-CoA + Tetradecanoyl-CoA (n-C14:0CoA) <=> 3-oxopalmitoyl-CoA(4-) + CoA | cytosol | 2.3.1.155, 2.3.1.16, 2.3.1.9 | 537973.8.peg.816 | -
Acetyl Coenzyme A Carboxylase | Acetyl-CoA + ATP + Bicarbonate => ADP + H+ + Malonyl-CoA + phosphate | cytosol | 6.4.1.2 | 537973.8.peg.1739 | -
Malonyl Coenzyme A-Acp Transacylase | acyl carrier protein + Malonyl-CoA <=> CoA + Malonyl-[acyl-carrier protein] | cytosol | 2.3.1.-, 2.3.1.0, 2.3.1.39 | 537973.8.peg.2121 | -
Acetyl Coenzyme A Acp Transacylase | acyl carrier protein + Acetyl-CoA <=> Acetyl-ACP + CoA | cytosol | 2.3.1.-, 2.3.1.179, 2.3.1.180 | 537973.8.peg.2119 and 537973.8.peg.2124 | -

Subsystem: Fatty acid oxidation